Automatically generated from KEGG database (SysBioChalmers/RAVEN): Pinene, camphor and geraniol degradation
Organism: an organism or community that the file does not name
54 reactions.

- 3-Hydroxy-3-(4-methylpent-3-en-1-yl)glutaryl-CoA <=> H2O + Isohexenyl-glutaconyl-CoA. 3-(4-methylpent-3-en-1-yl)-pent-2-enedioyl-CoA hydro-lyase (EC 4.2.1.57), no gene assigned.
- ATP + H2CO3 + Geranoyl-CoA <=> ADP + Phosphate + Isohexenyl-glutaconyl-CoA. geranoyl-CoA:carbon-dioxide ligase (ADP-forming) (EC 6.4.1.5), no gene assigned.
- NADP + Geraniol <=> NADPH + H+ + Geranial. geraniol:NADP+ oxidoreductase (EC 1.1.1.183), no gene assigned.
- H2O + NAD + Geranial <=> NADH + H+ + Geranic acid. geranial:NAD+ oxidoreductase (EC 1.2.1.86), no gene assigned.
- CoA + Geranic acid <=> H2O + trans-Geranyl-CoA. rxn07886 (EC 2.8.3.-), no gene assigned.
- trans-Geranyl-CoA <=> Geranoyl-CoA. rxn07887 (EC 5.2.1.-), no gene assigned.
- A + Citronellyl-CoA <=> AH2 + Geranoyl-CoA. rxn07878 (EC 1.3.99.-), no gene assigned.
- O2 + AH2 + (+-)-2-pinene => H2O + A + Myrtenol. alpha-pinene dehydrogenase (EC 1.14.-.-), no gene assigned. Incomplete reaction
- O2 + A + Myrtenol => 2 H2O + AH2 + Myrtenal. myrtenol dehydrogenase (EC 1.1.-.-), no gene assigned. Incomplete reaction
- H2O + A + Myrtenal => AH2 + Myrtenic acid. myrtenal dehydrogenase (EC 1.2.-.-), no gene assigned. Incomplete reaction
- Neral <=> Geranial. rxn07888, no gene assigned.
- NAD + Geraniol <=> NADH + H+ + Geranial. geraniol:NAD+ oxidoreductase (EC 1.1.1.347), no gene assigned.
- O2 + D-Camphor + Putidaredoxin <=> H2O + Oxidized putidaredoxin + (+)-exo-5-Hydroxycamphor. (+)-camphor,reduced-putidaredoxin:oxygen oxidoreductase (5-hydroxylating) (EC 1.14.15.1), no gene assigned.
- O2 + (-)-Camphor + Putidaredoxin <=> H2O + Oxidized putidaredoxin + C22610. (-)-camphor,reduced putidaredoxin:oxygen oxidoreductase (EC 1.14.15.1), no gene assigned.
- NAD + C22610 <=> NADH + H+ + C21929. 3-exo-hydroxycamphor:NAD+ oxidoreductase (EC 1.1.1.327), no gene assigned.
- O2 + FMNH2 + C21929 <=> H2O + FMN + C21930. (-)-bornane-2,5-dione,FMNH2:oxygen oxidoreductase (1,2-lactonizing) (EC 1.14.14.155), no gene assigned.
- O2 + FMNH2 + 2,5-Diketocamphane <=> H2O + FMN + 5-Oxo-1,2-campholide. (+)-bornane-2,5-dione,FMNH2:oxygen oxidoreductase (1,2-lactonizing) (EC 1.14.14.108), no gene assigned.
- 5-Oxo-1,2-campholide <=> 2-Oxo-delta3-4,5,5-trimethylcyclopentenylacetate. R544-RXN, no gene assigned. Spontaneous reaction
- ATP + CoA + 2-Oxo-delta3-4,5,5-trimethylcyclopentenylacetate <=> PPi + AMP + 2-Oxo-delta3-4,5,5-trimethylcyclopentenylacetyl-CoA. [(1R)-2,2,3-trimethyl-5-oxocyclopent-3-enyl]acetate:CoA ligase (AMP-forming) (EC 6.2.1.38), no gene assigned.
- NADPH + O2 + H+ + 2-Oxo-delta3-4,5,5-trimethylcyclopentenylacetyl-CoA <=> H2O + NADP + [(2R)-3,3,4-Trimethyl-6-oxo-3,6-dihydro-1H-pyran-2-yl]acetyl-CoA. [(1R)-2,2,3-trimethyl-5-oxocyclopent-3-enyl]acetyl-CoA,NADPH:oxygen oxidoreductase (1,5-lactonizing) (EC 1.14.13.160), no gene assigned.
- C21930 <=> 2-Oxo-delta3-4,5,5-trimethylcyclopentenylacetate. R13091, no gene assigned. Spontaneous reaction
- NAD + (+)-exo-5-Hydroxycamphor <=> NADH + H+ + 2,5-Diketocamphane. 5-exo-hydroxycamphor:NAD+ oxidoreductase (EC 1.1.1.327), no gene assigned.
- O2 + 2 H+ + 2 e- + (+-)-2-pinene => H2O + Pinocarveol. alpha-pinene monooxygenase (EC 1.14.-.-), no gene assigned.
- Pinocarveol => H+ + Pinocarvone. pinocarveol dehydrogenase (EC 1.1.-.-), no gene assigned. Incomplete reaction
- NADH + O2 + H+ + (+-)-2-pinene => H2O + NAD + alpha-Pinene-oxide. alpha-pinene monooxygenase (EC 1.14.13.-), no gene assigned.
- alpha-Pinene-oxide => cis-2-Methyl-5-isopropylhexa-2,5-dienal. alpha-pinene-oxide lyase (ring-opening) (EC 5.5.1.10), no gene assigned.
- H2O + NAD + cis-2-Methyl-5-isopropylhexa-2,5-dienal => NADH + H+ + cis-2-Methyl-5-isopropylhexa-2,5-dienoic acid. cis-2-methyl-5-isopropylhexa-2,5-dienal dehydrogenase (EC 1.2.1.-), no gene assigned.
- ATP + CoA + cis-2-Methyl-5-isopropylhexa-2,5-dienoic acid => PPi + AMP + cis-2-Methyl-5-isopropylhexa-2,5-dienoyl-CoA. cis-2-methyl-5-isopropylhexa-2,5-dienoate-CoA ligase (EC 6.2.1.-), no gene assigned.
- H2O + cis-2-Methyl-5-isopropylhexa-2,5-dienoyl-CoA => 3-Hydroxy-2,6-dimethyl-5-methylene-heptanoyl-CoA. 3-hydroxy-2,6-dimethyl-5-methylene-heptanoyl-CoA hydro-lyase (EC 4.2.1.17), no gene assigned. Incomplete reaction
- NAD + 3-Hydroxy-2,6-dimethyl-5-methylene-heptanoyl-CoA => NADH + H+ + 2,6-Dimethyl-5-methylene-3-oxo-heptanoyl-CoA. 3-hydroxy-2,6-dimethyl-5-methylene-heptanoyl-CoA dehydrogenase (EC 1.1.-.-), no gene assigned.
- CoA + 2,6-Dimethyl-5-methylene-3-oxo-heptanoyl-CoA => Propionyl-CoA + 3-Isopropylbut-3-enoyl-CoA. 2,6-dimethyl-5-methylene-3-oxo-heptanoyl-CoA C-acetyltransferase (EC 2.3.1.-), no gene assigned.
- H2O + 3-Isopropylbut-3-enoyl-CoA => CoA + 3-Isopropylbut-3-enoic acid. 3-isopropylbut-3-enoyl-CoA thioesterase (EC 3.1.2.-), no gene assigned.
- H2O + NAD + trans-2-Methyl-5-isopropylhexa-2,5-dienal => NADH + H+ + trans-2-Methyl-5-isopropylhexa-2,5-dienoic acid. trans-2-methyl-5-isopropylhexa-2,5-dienal dehydrogenase (EC 1.2.1.-), no gene assigned.
- ATP + CoA + trans-2-Methyl-5-isopropylhexa-2,5-dienoic acid => PPi + AMP + trans-2-Methyl-5-isopropylhexa-2,5-dienoyl-CoA. trans-2-methyl-5-isopropylhexa-2,5-dienoate-CoA ligase (EC 6.2.1.-), no gene assigned.
- H2O + trans-2-Methyl-5-isopropylhexa-2,5-dienoyl-CoA => 3-Hydroxy-2,6-dimethyl-5-methylene-heptanoyl-CoA. trans-2-methyl-5-isopropylhexa-2,5-dienoyl-CoA hydro-lyase (EC 4.2.1.17), no gene assigned. Incomplete reaction
- NADP + Nerol <=> NADPH + H+ + Neral. rxn07872 (EC 1.1.1.183), no gene assigned.
- NADP + beta-Citronellol <=> NADPH + H+ + (R)-(+)-Citronellal. rxn07873 (EC 1.1.1.183), no gene assigned.
- H2O + NAD + (R)-(+)-Citronellal <=> NADH + H+ + Citronellate. rxn07876 (EC 1.2.1.-), no gene assigned.
- ATP + CoA + Citronellate <=> PPi + AMP + Citronellyl-CoA. citronellyl-CoA ligase (EC 6.2.1.-), no gene assigned.
- H2O + NAD + (S)-(-)-Citronellal <=> NADH + H+ + Citronellate. rxn07885 (EC 1.2.1.-), no gene assigned.
- NAD + beta-Citronellol <=> NADH + H+ + (R)-(+)-Citronellal. alcohol dehydrogenase [NAD(P)+] (EC 1.1.1.-), no gene assigned.
- NADP + (-)-Citronellol <=> NADPH + H+ + (S)-(-)-Citronellal. rxn07874 (EC 1.1.1.183), no gene assigned.
- NAD + (-)-Citronellol <=> NADH + H+ + (S)-(-)-Citronellal. alcohol dehydrogenase [NAD(P)+] (EC 1.1.1.-), no gene assigned.
- 3-Hydroxy-3-(4-methylpent-3-en-1-yl)glutaryl-CoA <=> Acetate + 7-Methyl-3-oxo-6-octenoyl-CoA. 3-hydroxy-3-(4-methylpent-3-en-1-yl)glutaryl-CoA acetate-lyase (7-methyl-3-oxooct-6-enoyl-CoA-forming) (EC 4.1.3.4, 4.1.3.26), no gene assigned.
- CoA + 7-Methyl-3-oxo-6-octenoyl-CoA <=> Acetyl-CoA + 5-Methylhex-4-enoyl-CoA. 7-methyl-3-oxo-6-octenoyl-CoA:acetyl-CoA C-acyltransferase (EC 2.3.1.16), no gene assigned.
- CoA + 5-Methyl-3-oxo-4-hexenoyl-CoA <=> Acetyl-CoA + Dimethylacryloyl-CoA. 3-methylcrotonyl-CoA:acetyl-CoA C-acyltransferase (EC 2.3.1.16), no gene assigned.
- FAD + 5-Methylhex-4-enoyl-CoA <=> FADH2 + (2E)-5-Methylhexa-2,4-dienoyl-CoA. rxn07881 (EC 1.3.99.-), no gene assigned.
- H2O + (2E)-5-Methylhexa-2,4-dienoyl-CoA <=> 3-Hydroxy-5-methylhex-4-enoyl-CoA. 3-hydroxy-5-methylhex-4-enoyl-CoA hydro-lyase (EC 4.2.1.17), no gene assigned.
- NAD + 3-Hydroxy-5-methylhex-4-enoyl-CoA <=> NADH + H+ + 5-Methyl-3-oxo-4-hexenoyl-CoA. 3-hydroxy-5-methylhex-4-enoyl-CoA:NAD+ oxidoreductase (EC 1.1.1.35), no gene assigned.
- NADPH + O2 + H+ + D-Camphor => H2O + NADP + (+)-6-exo-Hydroxycamphor. (+)-camphor,NADPH:oxygen oxidoreductase (6-exo-hydroxylating) (EC 1.14.13.161), no gene assigned.
- (+)-6-exo-Hydroxycamphor => 1,7,7-trimethylbicyclo[2.2.1]heptane-2,6-dione. R13095, no gene assigned.
- H2O + 1,7,7-trimethylbicyclo[2.2.1]heptane-2,6-dione => [(1S)-4-Hydroxy-2,2,3-trimethylcyclopent-3-enyl]acetate. bornane-2,6-dione hydrolase (EC 3.7.1.18), no gene assigned.
- O2 + D-Camphor + Putidaredoxin => H2O + Oxidized putidaredoxin + (+)-6-endo-Hydroxycamphor. (+)-camphor,reduced putidaredoxin:oxygen oxidoreductase (6-endo-hydroxylating) (EC 1.14.15.10), no gene assigned.
- (+)-6-endo-Hydroxycamphor => 1,7,7-trimethylbicyclo[2.2.1]heptane-2,6-dione. R13094, no gene assigned.